Model Exported from COBRA Toolbox (emilpaulitz/PCM): Selenocompound metabolism
Organism: Arabidopsis thaliana
9 reactions and 33 genes.

1. hydrogen selenide:NADP+ oxidoreductase (R03596), EC 1.8.1.9
   3 NADPH + 5 H+, proton + Selenite → 3 H2O, water + 3 NADP+ + Hydrogen selenide  (chloroplast)
   Genes: NTRC or lcl_NC_003071.7_prot_NP_565954.1_6330

2. Hydrogen-sulfide:ferredoxin oxidoreductase (R03600), EC 1.8.7.1
   3 H2O, water + 6 Oxidized ferredoxin + Hydrogen selenide ⇌ 8 H+, proton + 6 Reduced ferredoxin + Selenite  (chloroplast)
   Genes: SIR or lcl_NC_003076.8_prot_NP_196079.1_668

3. L-selenocysteine selenide-lyase (L-alanine-forming) (R03599), EC 4.4.1.16
   NADH + H+, proton + L-Selenocysteine ⇌ NAD+ + L-Alanine + Hydrogen selenide  (chloroplast)
   Genes: CPNIFS or lcl_NC_003070.9_prot_NP_172325.2_1572

4. O3-Acetyl-L-serine acetate-lyase (adding hydrogen sulfide) (R03601), EC 2.5.1.47
   O-Acetyl-L-serine + Hydrogen selenide → Acetate + H+, proton + L-Selenocysteine  (chloroplast)
   Genes: OASB or CS26 or lcl_NC_003071.7_prot_NP_001189745.1_6748 or lcl_NC_003071.7_prot_NP_181903.1_6747

5. ATP:selenate adenylyltransferase (R04929), EC 2.7.7.4
   Adenosine 5-triphosphate + H+, proton + Selenate → Diphosphate, Pyrophosphate + Adenylyl selenate  (chloroplast)
   Genes: APS2 or APS1 or APS3 or APS4 or lcl_NC_003070.9_prot_NP_564099.1_3777 or lcl_NC_003074.8_prot_NP_188929.1_4268 or lcl_NC_003075.7_prot_NP_001329676.1_2299 or lcl_NC_003075.7_prot_NP_193204.1_2300 or lcl_NC_003076.8_prot_NP_199191.1_6429
   Note: Imported from aragem model, gpr from Uniprot

6. methaneselenol:NADP+ oxidoreductase (R09372), EC 1.8.1.9
   2 NADPH + 2 H+, proton + Methylselenic acid ⇌ 2 H2O, water + 2 NADP+ + Methaneselenol  (chloroplast)
   Genes: NTRC or lcl_NC_003071.7_prot_NP_565954.1_6330

7. selenocystathionine L-homocysteine-lyase (deaminating) (R04941), EC 4.4.1.13
   H2O, water + L-Selenocystathionine → Ammonia + Pyruvate + Selenohomocysteine  (chloroplast)
   Genes: lcl_NC_003074.8_prot_NP_001326867.1_8250 or lcl_NC_003074.8_prot_NP_001326868.1_8251 or lcl_NC_003074.8_prot_NP_191264.1_8249 or lcl_NC_003074.8_prot_NP_850712.1_8248 or lcl_NC_003074.8_prot_NP_850713.1_8252

8. 5-methyltetrahydropteroyltri-L-glutamate:L-selenohomocysteine Se-methyltransferase (R09365), EC 2.1.1.14
   5-Methyltetrahydropteroyltri-L-glutamate + Selenohomocysteine → Tetrahydropteroyltri-L-glutamate + L-Selenomethionine  (chloroplast)
   Genes: MS3 or lcl_NC_003074.8_prot_NP_001118564.1_559 or lcl_NC_003074.8_prot_NP_187028.1_558 or lcl_NC_003074.8_prot_NP_850507.1_560 or lcl_NC_003076.8_prot_NP_001078599.1_3057 or lcl_NC_003076.8_prot_NP_001078611.1_3630 or lcl_NC_003076.8_prot_NP_197294.1_3058 or lcl_NC_003076.8_prot_NP_197598.2_3631

9. Se-methyl-L-selenocysteine methaneselenol-lyase (deaminating; pyruvate-forming) (R09366), EC 4.4.1.1, 4.4.1.13
   H2O, water + Se-Methyl-L-selenocysteine → Ammonia + Pyruvate + Methaneselenol  (chloroplast)
   Genes: CBL or lcl_NC_003074.8_prot_NP_001326867.1_8250 or lcl_NC_003074.8_prot_NP_001326868.1_8251 or lcl_NC_003074.8_prot_NP_191264.1_8249 or lcl_NC_003074.8_prot_NP_850712.1_8248 or lcl_NC_003074.8_prot_NP_850713.1_8252

Genes: NTRC, lcl_NC_003071.7_prot_NP_565954.1_6330, SIR, lcl_NC_003076.8_prot_NP_196079.1_668, OASB, CS26, lcl_NC_003071.7_prot_NP_001189745.1_6748, lcl_NC_003071.7_prot_NP_181903.1_6747, CPNIFS, lcl_NC_003070.9_prot_NP_172325.2_1572, APS2, APS1, APS3, APS4, lcl_NC_003070.9_prot_NP_564099.1_3777, lcl_NC_003074.8_prot_NP_188929.1_4268, lcl_NC_003075.7_prot_NP_001329676.1_2299, lcl_NC_003075.7_prot_NP_193204.1_2300, lcl_NC_003076.8_prot_NP_199191.1_6429, lcl_NC_003074.8_prot_NP_001326867.1_8250, lcl_NC_003074.8_prot_NP_001326868.1_8251, lcl_NC_003074.8_prot_NP_191264.1_8249, lcl_NC_003074.8_prot_NP_850712.1_8248, lcl_NC_003074.8_prot_NP_850713.1_8252, MS3, lcl_NC_003074.8_prot_NP_001118564.1_559, lcl_NC_003074.8_prot_NP_187028.1_558, lcl_NC_003074.8_prot_NP_850507.1_560, lcl_NC_003076.8_prot_NP_001078599.1_3057, lcl_NC_003076.8_prot_NP_001078611.1_3630, lcl_NC_003076.8_prot_NP_197294.1_3058, lcl_NC_003076.8_prot_NP_197598.2_3631, CBL